Lactobacillus acidophilus DSM 9126 (Tjmoutinho/Lactobacillus): Fatty acid elongation
Organism: Lactobacillus acidophilus DSM 9126
6 reactions and 1 gene.
The model file names no subsystems; reactions are grouped by the subsystem or pathway that their identifiers have in BiGG, VMH, KEGG or MetaCyc, so a group may be only a fragment of its pathway.

1. Hexanoyl-CoA:acetyl-CoA C-acyltransferase, EC 2.3.1.16
   Acetyl-CoA + Hexanoyl-CoA <=> CoA + 3-Oxooctanoyl-CoA  (cytosol)
   Genes: 1226676_._3_._peg_._257

2. Octanoyl-CoA:acetyl-CoA C-acyltransferase, EC 2.3.1.16
   Acetyl-CoA + Octanoyl-CoA <=> CoA + 3-Oxodecanoyl-CoA  (cytosol)
   Genes: 1226676_._3_._peg_._257

3. myristoyl-CoA:acetylCoA C-myristoyltransferase, EC 2.3.1.155, 2.3.1.16
   Acetyl-CoA + Myristoyl-CoA <=> CoA + 3-Oxopalmitoyl-CoA  (cytosol)
   Genes: 1226676_._3_._peg_._257

4. Decanoyl-CoA:acetyl-CoA C-acyltransferase, EC 2.3.1.16
   Acetyl-CoA + Decanoyl-CoA <=> CoA + 3-Oxododecanoyl-CoA  (cytosol)
   Genes: 1226676_._3_._peg_._257

5. butanoyl-CoA:acetyl-CoA C-butanoyltransferase, EC 2.3.1.16, 2.3.1.9
   Acetyl-CoA + Butyryl-CoA <=> CoA + 3-Oxohexanoyl-CoA  (cytosol)
   Genes: 1226676_._3_._peg_._257 or 1226676_._3_._peg_._257

6. Lauroyl-CoA:acetyl-CoA C-acyltransferase, EC 2.3.1.16
   Acetyl-CoA + Lauroyl-CoA <=> CoA + 3-Oxotetradecanoyl-CoA  (cytosol)
   Genes: 1226676_._3_._peg_._257